Carbon metabolism - Arsenophonus endosymbiont of Aphis craccivora
KEGG pathway aed01200
Organism: Arsenophonus endosymbiont of Aphis craccivora (Prokaryotes > Bacteria > Enterobacteria > Arsenophonus)
Derived from the reference map by orthology, which does not show that the pathway is active here.
Class: Pathway map

Carbon metabolism is the most basic aspect of life. This map presents an overall view of central carbon metabolism, where the number of carbons is shown for each compound denoted by a circle, excluding a cofactor (CoA, CoM, THF, or THMPT) that is replaced by an asterisk. The map contains carbon utilization pathways of glycolysis (map00010), pentose phosphate pathway (map00030), and citrate cycle (map00020), and six known carbon fixation pathways (map00710 and map00720) as well as some pathways of methane metabolism (map00680). The six carbon fixation pathways are: (1) reductive pentose phosphate cycle (Calvin cycle) in plants and cyanobacteria that perform oxygenic photosynthesis, (2) reductive citrate cycle in photosynthetic green sulfur bacteria and some chemolithoautotrophs, (3) 3-hydroxypropionate bi-cycle in photosynthetic green nonsulfur bacteria, two variants of 4-hydroxybutyrate pathways in Crenarchaeota called (4) hydroxypropionate-hydroxybutyrate cycle and (5) dicarboxylate-hydroxybutyrate cycle, and (6) reductive acetyl-CoA pathway in methanogenic bacteria.

## Pentose phosphate pathway (Pentose phosphate cycle) (module M00004, complete in this genome)
1) beta-D-Glucose 6-phosphate => D-Glucono-1,5-lactone 6-phosphate. beta-D-Glucose 6-phosphate + NADP+ <=> D-Glucono-1,5-lactone 6-phosphate + NADPH + H+ (R02736, EC 1.1.1.363, 1.1.1.49). Catalysed by glucose-6-phosphate 1-dehydrogenase: zwf (E3U36_01390). Alternatively: beta-D-Glucose 6-phosphate + NAD+ <=> D-Glucono-1,5-lactone 6-phosphate + NADH + H+ (R10907, EC 1.1.1.363). Catalysed by glucose-6-phosphate 1-dehydrogenase: zwf.
2) D-Glucono-1,5-lactone 6-phosphate => 6-Phospho-D-gluconate. D-Glucono-1,5-lactone 6-phosphate + H2O <=> 6-Phospho-D-gluconate (R02035, EC 3.1.1.31). Catalysed by 6-phosphogluconolactonase: E3U36_10570.
3) 6-Phospho-D-gluconate => D-Ribulose 5-phosphate. 6-Phospho-D-gluconate + NADP+ <=> D-Ribulose 5-phosphate + CO2 + NADPH + H+ (R01528, EC 1.1.1.44). Catalysed by 6-phosphogluconate dehydrogenase: gndA (E3U36_10340). Alternatively: 6-Phospho-D-gluconate + NAD+ <=> D-Ribulose 5-phosphate + CO2 + NADH + H+ (R10221, EC 1.1.1.343). Catalysed by 6-phosphogluconate dehydrogenase: gndA.
4) D-Ribulose 5-phosphate <=> D-Xylulose 5-phosphate (R01529, EC 5.1.3.1). Catalysed by ribulose-phosphate 3-epimerase: E3U36_01060.
5) From the product of step 3: D-Ribulose 5-phosphate <=> D-Ribose 5-phosphate. D-Ribose 5-phosphate <=> D-Ribulose 5-phosphate (R01056, EC 5.3.1.6). Catalysed by ribose 5-phosphate isomerase A: rpiA (E3U36_05725).
6) D-Ribose 5-phosphate + D-Xylulose 5-phosphate <=> Sedoheptulose 7-phosphate + D-Glyceraldehyde 3-phosphate. Sedoheptulose 7-phosphate + D-Glyceraldehyde 3-phosphate <=> D-Ribose 5-phosphate + D-Xylulose 5-phosphate (R01641, EC 2.2.1.1). Catalysed by transketolase: tkt (E3U36_05685).
7) Sedoheptulose 7-phosphate + D-Glyceraldehyde 3-phosphate <=> D-Erythrose 4-phosphate + D-Fructose 6-phosphate (R08575, EC 2.2.1.2). Catalysed by transaldolase: tal (E3U36_01590).
8) D-Erythrose 4-phosphate + D-Xylulose 5-phosphate <=> D-Fructose 6-phosphate + D-Glyceraldehyde 3-phosphate. D-Fructose 6-phosphate + D-Glyceraldehyde 3-phosphate <=> D-Erythrose 4-phosphate + D-Xylulose 5-phosphate (R01067, EC 2.2.1.1). Catalysed by transketolase: tkt.
9) D-Fructose 6-phosphate <=> alpha-D-Glucose 6-phosphate. alpha-D-Glucose 6-phosphate <=> D-Fructose 6-phosphate (R13199, EC 5.3.1.9). Catalysed by glucose-6-phosphate isomerase: E3U36_05955.
10) alpha-D-Glucose 6-phosphate <=> beta-D-Glucose 6-phosphate (R02739, EC 5.3.1.9). Catalysed by glucose-6-phosphate isomerase: E3U36_05955.

## Glycolysis, core module involving three-carbon compounds (module M00002, complete in this genome)
1) Glycerone phosphate <=> D-Glyceraldehyde 3-phosphate. D-Glyceraldehyde 3-phosphate <=> Glycerone phosphate (R01015, EC 5.3.1.1). Catalysed by triosephosphate isomerase (TIM): tpiA (E3U36_04360).
2) D-Glyceraldehyde 3-phosphate <=> 3-Phospho-D-glyceroyl phosphate. D-Glyceraldehyde 3-phosphate + Orthophosphate + NAD+ <=> 3-Phospho-D-glyceroyl phosphate + NADH + H+ (R01061, EC 1.2.1.12). Catalysed by glyceraldehyde 3-phosphate dehydrogenase (phosphorylating): gapA (E3U36_10845).
3) 3-Phospho-D-glyceroyl phosphate <=> 3-Phospho-D-glycerate. ATP + 3-Phospho-D-glycerate <=> ADP + 3-Phospho-D-glyceroyl phosphate (R01512, EC 2.7.2.3). Catalysed by phosphoglycerate kinase: E3U36_05675.
4) 3-Phospho-D-glycerate <=> 2-Phospho-D-glycerate. 2-Phospho-D-glycerate <=> 3-Phospho-D-glycerate (R01518, EC 5.4.2.11). Catalysed by 2,3-bisphosphoglycerate-dependent phosphoglycerate mutase: gpmA (E3U36_03510); 2,3-bisphosphoglycerate-dependent phosphoglycerate mutase: gpmB (E3U36_01640).
5) 2-Phospho-D-glycerate <=> Phosphoenolpyruvate. 2-Phospho-D-glycerate <=> Phosphoenolpyruvate + H2O (R00658, EC 4.2.1.11). Catalysed by enolase 1/2/3: E3U36_11465.
6) Phosphoenolpyruvate => Pyruvate. ATP + Pyruvate <=> ADP + Phosphoenolpyruvate (R00200, EC 2.7.1.40). Catalysed by pyruvate kinase: pykF (E3U36_09650).

## Phosphate acetyltransferase-acetate kinase pathway, acetyl-CoA => acetate (module M00579, complete in this genome)
1) Acetyl-CoA <=> Acetyl phosphate. Acetyl-CoA + Orthophosphate <=> CoA + Acetyl phosphate (R00230, EC 2.3.1.8). Catalysed by phosphate acetyltransferase: E3U36_08080.
2) Acetyl phosphate <=> Acetate. ATP + Acetate <=> ADP + Acetyl phosphate (R00315, EC 2.7.2.1). Catalysed by acetate kinase: E3U36_08075.

## Reductive pentose phosphate cycle (Calvin cycle) (module M00165, partly present)
1) CO2 + D-Ribulose 1,5-bisphosphate => 3-Phospho-D-glycerate. Reaction R00024. No gene is listed for this step.
2) 3-Phospho-D-glycerate <=> 3-Phospho-D-glyceroyl phosphate. Reaction R01512 (E3U36_05675), as in step 3 of module M00002.
3) 3-Phospho-D-glyceroyl phosphate <=> D-Glyceraldehyde 3-phosphate. Reaction R01061 (gapA), as in step 2 of module M00002.
4) D-Glyceraldehyde 3-phosphate <=> Glycerone phosphate. Reaction R01015 (tpiA), as in step 1 of module M00002.
5) D-Glyceraldehyde 3-phosphate + Glycerone phosphate <=> D-Fructose 1,6-bisphosphate. D-Fructose 1,6-bisphosphate <=> Glycerone phosphate + D-Glyceraldehyde 3-phosphate (R01068, EC 4.1.2.13). Catalysed by fructose-bisphosphate aldolase, class II: fbaA (E3U36_05670).
6) D-Fructose 1,6-bisphosphate => D-Fructose 6-phosphate. Reaction R00762. No gene is listed for this step.
7) D-Fructose 6-phosphate + D-Glyceraldehyde 3-phosphate <=> D-Erythrose 4-phosphate + D-Xylulose 5-phosphate. Reaction R01067 (tkt), as in step 8 of module M00004.
8) D-Erythrose 4-phosphate + Glycerone phosphate => Sedoheptulose 1,7-bisphosphate. Sedoheptulose 1,7-bisphosphate <=> Glycerone phosphate + D-Erythrose 4-phosphate (R01829, EC 4.1.2.13). Catalysed by fructose-bisphosphate aldolase, class II: fbaA.
9) From the product of step 7: D-Erythrose 4-phosphate + D-Fructose 6-phosphate <=> Sedoheptulose 7-phosphate + D-Glyceraldehyde 3-phosphate. Reaction R08575 (tal), as in step 7 of module M00004.
10) From the product of step 8: Sedoheptulose 1,7-bisphosphate => Sedoheptulose 7-phosphate. Reaction R01845. No gene is listed for this step.
11) Sedoheptulose 7-phosphate + D-Glyceraldehyde 3-phosphate <=> D-Ribose 5-phosphate + D-Xylulose 5-phosphate. Reaction R01641 (tkt), as in step 6 of module M00004.
12) D-Ribose 5-phosphate <=> D-Ribulose 5-phosphate. Reaction R01056 (rpiA), as in step 5 of module M00004.
13) From the product of step 11: D-Xylulose 5-phosphate <=> D-Ribulose 5-phosphate. Reaction R01529 (E3U36_01060), as in step 4 of module M00004.
14) D-Ribulose 5-phosphate => D-Ribulose 1,5-bisphosphate. ATP + D-Ribulose 5-phosphate <=> ADP + D-Ribulose 1,5-bisphosphate (R01523, EC 2.7.1.19). Catalysed by phosphoribulokinase: E3U36_08990.

## Citrate cycle (TCA cycle, Krebs cycle) (module M00009, partly present)
1) Acetyl-CoA + Oxaloacetate <=> Citrate. Reaction R00351. No gene is listed for this step.
2) Citrate => Isocitrate. Reaction R01325 then R01900 or R01324. No gene is listed for this step.
3) Isocitrate => 2-Oxoglutarate. Isocitrate + NADP+ <=> Oxalosuccinate + NADPH + H+ (R01899, EC 1.1.1.42). Catalysed by isocitrate dehydrogenase: E3U36_09035. Then: Oxalosuccinate <=> 2-Oxoglutarate + CO2 (R00268, EC 1.1.1.42). Catalysed by isocitrate dehydrogenase: E3U36_09035. Alternatively: Isocitrate + NADP+ <=> 2-Oxoglutarate + CO2 + NADPH + H+ (R00267, EC 1.1.1.42). Catalysed by isocitrate dehydrogenase: E3U36_09035.
4) 2-Oxoglutarate + Enzyme N6-(lipoyl)lysine => [Dihydrolipoyllysine-residue succinyltransferase] S-succinyldihydrolipoyllysine. 2-Oxoglutarate + Thiamin diphosphate <=> 3-Carboxy-1-hydroxypropyl-ThPP + CO2 (R00621, EC 1.2.4.2). Catalysed by 2-oxoglutarate dehydrogenase E1 component: sucA (E3U36_03405). Then: 3-Carboxy-1-hydroxypropyl-ThPP + Enzyme N6-(lipoyl)lysine <=> [Dihydrolipoyllysine-residue succinyltransferase] S-succinyldihydrolipoyllysine + Thiamin diphosphate (R03316, EC 1.2.4.2). Catalysed by 2-oxoglutarate dehydrogenase E1 component: sucA. Alternatively: 2-Oxoglutarate + Enzyme N6-(lipoyl)lysine <=> [Dihydrolipoyllysine-residue succinyltransferase] S-succinyldihydrolipoyllysine + CO2 (R01700, EC 1.2.4.2). Catalysed by 2-oxoglutarate dehydrogenase E1 component: sucA.
5) [Dihydrolipoyllysine-residue succinyltransferase] S-succinyldihydrolipoyllysine => Succinyl-CoA + Enzyme N6-(dihydrolipoyl)lysine. Succinyl-CoA + Enzyme N6-(dihydrolipoyl)lysine <=> CoA + [Dihydrolipoyllysine-residue succinyltransferase] S-succinyldihydrolipoyllysine (R02570, EC 2.3.1.61). Catalysed by 2-oxoglutarate dehydrogenase E2 component (dihydrolipoamide succinyltransferase): odhB (E3U36_03410).
6) Enzyme N6-(dihydrolipoyl)lysine => Enzyme N6-(lipoyl)lysine. Enzyme N6-(dihydrolipoyl)lysine + NAD+ <=> Enzyme N6-(lipoyl)lysine + NADH + H+ (R07618, EC 1.8.1.4). Catalysed by dihydrolipoyl dehydrogenase: lpdA (E3U36_05770).
7) Succinyl-CoA <=> Succinate. ATP + Succinate + CoA <=> ADP + Orthophosphate + Succinyl-CoA (R00405, EC 6.2.1.5). Catalysed by succinyl-CoA synthetase alpha subunit: sucD (E3U36_03420); succinyl-CoA synthetase beta subunit: sucC (E3U36_03415).
8) Succinate <=> Fumarate. Quinone + Succinate <=> Hydroquinone + Fumarate (R02164, EC 1.3.5.1). Catalysed by succinate dehydrogenase iron-sulfur subunit: E3U36_03400; succinate dehydrogenase membrane anchor subunit: sdhD (E3U36_03390); succinate dehydrogenase iron-sulfur subunit: E3U36_05505; succinate dehydrogenase subunit D: frdD (E3U36_05495).
9) Fumarate <=> (S)-Malate. (S)-Malate <=> Fumarate + H2O (R01082, EC 4.2.1.2). Catalysed by fumarate hydratase, class II: fumC (E3U36_07675).
10) (S)-Malate => Oxaloacetate. (S)-Malate + NAD+ <=> Oxaloacetate + NADH + H+ (R00342, EC 1.1.1.37). Catalysed by malate dehydrogenase: mdh (E3U36_05285). Alternatively: (S)-Malate + Quinone <=> Oxaloacetate + Hydroquinone (R00361, EC 1.1.5.4). Catalysed by malate dehydrogenase (quinone): mqo (E3U36_05445).

## Serine biosynthesis, glycerate-3P => serine (module M00020, partly present)
1) 3-Phospho-D-glycerate => 3-Phosphonooxypyruvate. Reaction R01513. No gene is listed for this step.
2) 3-Phosphonooxypyruvate => O-Phospho-L-serine. O-Phospho-L-serine + 2-Oxoglutarate <=> 3-Phosphonooxypyruvate + L-Glutamate (R04173, EC 2.6.1.52). Catalysed by phosphoserine aminotransferase: serC (E3U36_07375).
3) O-Phospho-L-serine => L-Serine. O-Phospho-L-serine + H2O <=> L-Serine + Orthophosphate (R00582, EC 3.1.3.3). Catalysed by phosphoserine phosphatase: E3U36_06495.

## Further reactions
* Acetyl-CoA => Malonyl-CoA. ATP + Acetyl-CoA + HCO3- <=> ADP + Orthophosphate + Malonyl-CoA (R00742, EC 6.4.1.2). Catalysed by acetyl-CoA carboxylase, biotin carboxylase subunit: accC (E3U36_09430); acetyl-CoA carboxylase carboxyl transferase subunit alpha: accA (E3U36_11780); acetyl-CoA carboxylase carboxyl transferase subunit beta: accD (E3U36_08235); acetyl-CoA carboxylase biotin carboxyl carrier protein: accB (E3U36_09425).
* 3-Hydroxypropionyl-CoA => Propenoyl-CoA. 3-Hydroxypropionyl-CoA <=> Propenoyl-CoA + H2O (R03045, EC 4.2.1.17). Catalysed by 3-hydroxyacyl-CoA dehydrogenase / enoyl-CoA hydratase / 3-hydroxybutyryl-CoA epimerase: fadJ (E3U36_08145).
* Crotonoyl-CoA <=> (S)-3-Hydroxybutanoyl-CoA. (S)-3-Hydroxybutanoyl-CoA <=> Crotonoyl-CoA + H2O (R03026, EC 4.2.1.17). Catalysed by 3-hydroxyacyl-CoA dehydrogenase / enoyl-CoA hydratase / 3-hydroxybutyryl-CoA epimerase: fadJ.
* (S)-3-Hydroxybutanoyl-CoA <=> Acetoacetyl-CoA. (S)-3-Hydroxybutanoyl-CoA + NAD+ <=> Acetoacetyl-CoA + NADH + H+ (R01975, EC 1.1.1.35). Catalysed by 3-hydroxyacyl-CoA dehydrogenase / enoyl-CoA hydratase / 3-hydroxybutyryl-CoA epimerase: fadJ.
* D-Fructose 6-phosphate => D-Fructose 1,6-bisphosphate. ATP + D-Fructose 6-phosphate <=> ADP + D-Fructose 1,6-bisphosphate (R00756, EC 2.7.1.11). Catalysed by 6-phosphofructokinase 1: pfkA (E3U36_08565).
* Glycine => L-Serine. 5,10-Methylenetetrahydrofolate + Glycine + H2O <=> Tetrahydrofolate + L-Serine (R00945, EC 2.1.2.1). Catalysed by glycine hydroxymethyltransferase: E3U36_09150.
* Glycine => Ammonia. Glycine + Tetrahydrofolate + NAD+ <=> 5,10-Methylenetetrahydrofolate + Ammonia + CO2 + NADH + H+ (R01221, EC 1.4.1.27). Catalysed by dihydrolipoyl dehydrogenase: lpdA.
* 10-Formyltetrahydrofolate => 5,10-Methenyltetrahydrofolate. 5,10-Methenyltetrahydrofolate + H2O <=> 10-Formyltetrahydrofolate + H+ (R01655, EC 3.5.4.9). Catalysed by methylenetetrahydrofolate dehydrogenase (NADP+) / methenyltetrahydrofolate cyclohydrolase: folD (E3U36_03660).
* 5,10-Methenyltetrahydrofolate => 5,10-Methylenetetrahydrofolate. 5,10-Methylenetetrahydrofolate + NADP+ <=> 5,10-Methenyltetrahydrofolate + NADPH (R01220, EC 1.5.1.5). Catalysed by methylenetetrahydrofolate dehydrogenase (NADP+) / methenyltetrahydrofolate cyclohydrolase: folD.
* Oxaloacetate => Phosphoenolpyruvate. ATP + Oxaloacetate <=> ADP + Phosphoenolpyruvate + CO2 (R00341, EC 4.1.1.49). Catalysed by phosphoenolpyruvate carboxykinase (ATP): pckA (E3U36_05600).
* (S)-Malate <=> Pyruvate + CO2. (S)-Malate + NADP+ <=> Pyruvate + CO2 + NADPH + H+ (R00216, EC 1.1.1.40). Catalysed by malate dehydrogenase (oxaloacetate-decarboxylating)(NADP+): E3U36_10065.
* Dihydrolipoylprotein => Lipoylprotein. Dihydrolipoylprotein + NAD+ <=> Lipoylprotein + NADH + H+ (R03815, EC 1.8.1.4). Catalysed by dihydrolipoyl dehydrogenase: lpdA.
* O-Acetyl-L-serine + Hydrogen sulfide => L-Cysteine. O-Acetyl-L-serine + Hydrogen sulfide <=> L-Cysteine + Acetate (R00897, EC 2.5.1.47). Catalysed by cysteine synthase: cysK (E3U36_02925).
* D-Ribose 5-phosphate <=> 5-Phospho-alpha-D-ribose 1-diphosphate. ATP + D-Ribose 5-phosphate <=> AMP + 5-Phospho-alpha-D-ribose 1-diphosphate (R01049, EC 2.7.6.1). Catalysed by ribose-phosphate pyrophosphokinase: E3U36_03170.
* (S)-Malate <=> Acetyl-CoA + Glyoxylate. (S)-Malate + CoA <=> Acetyl-CoA + H2O + Glyoxylate (R00472, EC 2.3.3.9). Catalysed by malate synthase: E3U36_05980.
* Pyruvate => Acetyl-CoA. Pyruvate + CoA + NAD+ <=> Acetyl-CoA + CO2 + NADH + H+ (R00209, EC 1.2.1.104). Catalysed by pyruvate dehydrogenase E1 component: aceE (E3U36_05780); dihydrolipoyl dehydrogenase: lpdA; pyruvate dehydrogenase E2 component (dihydrolipoyllysine-residue acetyltransferase): aceF (E3U36_05775).
* 2-Oxoglutarate => Succinyl-CoA. 2-Oxoglutarate + CoA + NAD+ <=> Succinyl-CoA + CO2 + NADH + H+ (R08549, EC 1.2.1.105). Catalysed by 2-oxoglutarate dehydrogenase E1 component: sucA; dihydrolipoyl dehydrogenase: lpdA; 2-oxoglutarate dehydrogenase E2 component (dihydrolipoamide succinyltransferase): odhB.
* alpha-D-Glucose 6-phosphate <=> beta-D-Fructose 6-phosphate (R02740, EC 5.3.1.9). Catalysed by glucose-6-phosphate isomerase: E3U36_05955.
* L-Serine => Ammonia + Pyruvate. L-Serine <=> Pyruvate + Ammonia (R00220, EC 4.3.1.17). Catalysed by L-serine dehydratase: E3U36_09905.
* Formate => CO2. Formate + NAD+ <=> H+ + CO2 + NADH (R00519, EC 1.17.1.9). Catalysed by formate dehydrogenase major subunit: E3U36_06780; formate dehydrogenase iron-sulfur subunit: fdxH (E3U36_06795); formate dehydrogenase subunit gamma: fdoI (E3U36_06800).

## Modules complete in this genome
* Glycolysis, core module involving three-carbon compounds (M00002)
* Pentose phosphate pathway (Pentose phosphate cycle) (M00004)
* PRPP biosynthesis, ribose-5P => PRPP (M00005)
* Pentose phosphate pathway, oxidative phase, glucose-6P => ribulose-5P (M00006)
* Pentose phosphate pathway, non-oxidative phase, fructose-6P => ribose-5P (M00007)
* Phosphate acetyltransferase-acetate kinase pathway, acetyl-CoA => acetate (M00579)
* Pyruvate oxidation, pyruvate => acetyl-CoA (M00307)
